Bacillota_E_sp_3 (MetabioinfomicsLab/Sanguineti_2025_code): seed.pwy410
Organism: an organism or community that the file does not name
9 reactions and 2 genes.

1. L-Aspartate:2-oxoglutarate aminotransferase (rxn00260_c0), EC 2.6.1.1
   2-Oxoglutarate + L-Aspartate ⇌ Oxaloacetate + L-Glutamate  (cytosol)
   Genes: mca_mca_bin_173119_contig_78321_2739_1567

2. L-Phenylalanine:2-oxoglutarate aminotransferase (rxn00493_c0), EC 2.6.1.1
   2-Oxoglutarate + L-Phenylalanine ⇌ L-Glutamate + Phenylpyruvate  (cytosol)
   Genes: mca_mca_bin_173119_contig_78321_2739_1567

3. L-Tyrosine:2-oxoglutarate aminotransferase (rxn00527_c0), EC 2.6.1.1
   2-Oxoglutarate + L-Tyrosine ⇌ L-Glutamate + p-hydroxyphenylpyruvate  (cytosol)
   Genes: mca_mca_bin_173119_contig_78321_2739_1567

4. L-Cysteine:2-oxoglutarate aminotransferase (rxn00647_c0), EC 2.6.1.1
   2-Oxoglutarate + L-Cysteine ⇌ L-Glutamate + Mercaptopyruvate  (cytosol)
   Genes: mca_mca_bin_173119_contig_78321_2739_1567

5. L-Cysteate:2-oxoglutarate aminotransferase (rxn01757_c0), EC 2.6.1.1
   2-Oxoglutarate + L-Cysteate ⇌ L-Glutamate + 3-Sulfopyruvate  (cytosol)
   Genes: mca_mca_bin_173119_contig_78321_2739_1567

6. 3-Sulfino-L-alanine:2-oxoglutarate aminotransferase (rxn01906_c0), EC 2.6.1.1
   2-Oxoglutarate + 3-Sulfinoalanine ⇌ L-Glutamate + 3-Sulfinopyruvate  (cytosol)
   Genes: mca_mca_bin_173119_contig_78321_2739_1567

7. L-erythro-4-Hydroxyglutamate:2-oxoglutarate aminotransferase (rxn15507_c0), EC 2.6.1.1
   2-Oxoglutarate + (2S,4R)-2-amino-4-hydroxypentanedioate ⇌ L-Glutamate + (2R)-2-hydroxy-4-oxopentanedioate  (cytosol)
   Genes: mca_mca_bin_173119_contig_78321_2739_1567

8. IMP 1,2-hydrolase (decyclizing) (rxn00832_c0), EC 3.5.4.10
   H2O + IMP ⇌ FAICAR  (cytosol)
   Genes: mca_mca_bin_173119_contig_8174_5279_3723

9. 10-Formyltetrahydrofolate:5'-phosphoribosyl-5-amino-4-imidazolecarboxamide formyltransferase (rxn03137_c0), EC 2.1.2.3
   10-Formyltetrahydrofolate + AICAR ⇌ Tetrahydrofolate + FAICAR  (cytosol)
   Genes: mca_mca_bin_173119_contig_8174_5279_3723

Genes: mca_mca_bin_173119_contig_78321_2739_1567, mca_mca_bin_173119_contig_8174_5279_3723